One subsystem of AGORA2 Cutibacterium acnes HL087PA2, a genome-scale metabolic model of Cutibacterium acnes HL087PA2, version 2.01: 8 reactions and 12 genes.

1. 2-dehydro-3-deoxy-6-phosphogalactonate aldolase, EC 4.1.2.21
   2-Dehydro-3-deoxy-D-galactonate 6-phosphate <-> Glyceraldehyde 3-phosphate + Pyruvate  (cytosol)
   Genes: WP_002517487.1 or HMPREF9580_RS01710

2. 3-Ketolactose galactohydrolase
   3-Ketolactose + H2O <-> 3-Keto-beta-D-galactose + beta D-glucose  (cytosol)
   Genes: HMPREF9580_RS09625 or WP_002516535.1

3. b-galactosidase, EC 3.2.1.23
   H2O + Lactose -> D-Galactose + D-glucose  (cytosol)
   Genes: (WP_002516535.1 or HMPREF9580_RS09625) or (HMPREF9580_RS09625 or WP_002516535.1)

4. Galactokinase, EC 2.7.1.6
   ATP + D-Galactose -> ADP + D-galactopyranose 1-phosphate + H+  (cytosol)
   Genes: WP_002515823.1 or HMPREF9580_RS03360 or WP_002518187.1 or HMPREF9580_RS09915

5. UDPglucose-Hexose-1-Phosphate Uridylyltransferase, EC 2.7.7.12
   D-galactopyranose 1-phosphate + UDPglucose <-> D-Glucose 1-phosphate + UDP-D-galactose(2-)  (cytosol)

6. UTP-Glucose-1-Phosphate Uridylyltransferase, EC 2.7.7.9
   D-Glucose 1-phosphate + H+ + UTP <-> Diphosphate + UDPglucose  (cytosol)
   Genes: HMPREF9580_RS00720 or WP_002516708.1

7. UDPglucose 4-Epimerase, EC 5.1.3.2
   UDPglucose <-> UDP-D-galactose(2-)  (cytosol)
   Genes: HMPREF9580_RS02720

8. 1,4-Lactone hydroxyacylhydrolase
   1,4-Lactone + H2O <-> 4-Hydroxyacid + H+  (cytosol)
   Genes: WP_002534223.1

Subsystem: Galactose metabolism